bin48.fa_assembly.RAST.mdl (vicru93/Community-scale-metabolic-modelling-in-AD): Transport, extracellular
Organism: an organism or community that the file does not name
14 reactions and 24 genes.
The model file names no subsystems; reactions are grouped by the subsystem or pathway that their identifiers have in BiGG, VMH, KEGG or MetaCyc, so a group may be only a fragment of its pathway.

1. calcium transport in/out via proton antiporter, EC 2.A.19.-.-
   Ca2+ [cytosol] + H+ [extracellular space] ⇌ Ca2+ [extracellular space] + H+ [cytosol]
   Genes: bin48.fa_assembly.RAST.CDS.977_mRNA and bin48.fa_assembly.RAST.CDS.977

2. potassium irreversible transport via proton symporter, EC 2.A.37.-.-
   H+ [extracellular space] + K+ [extracellular space] ⇌ H+ [cytosol] + K+ [cytosol]
   Genes: (bin48.fa_assembly.RAST.CDS.1826 and bin48.fa_assembly.RAST.CDS.1826_mRNA and bin48.fa_assembly.RAST.CDS.1482 and bin48.fa_assembly.RAST.CDS.1354 and bin48.fa_assembly.RAST.CDS.1482_mRNA and bin48.fa_assembly.RAST.CDS.1354_mRNA) or (bin48.fa_assembly.RAST.CDS.507_mRNA and bin48.fa_assembly.RAST.CDS.507)

3. Transport of deoxyadenosine, extracellular
   H+ [extracellular space] + Deoxyadenosine [extracellular space] ⇌ H+ [cytosol] + Deoxyadenosine [cytosol]
   Genes: (bin48.fa_assembly.RAST.CDS.931_mRNA and bin48.fa_assembly.RAST.CDS.931) or (bin48.fa_assembly.RAST.CDS.931_mRNA and bin48.fa_assembly.RAST.CDS.931)

4. Proton sodium antiport
   H+ [cytosol] + Na+ [extracellular space] ⇌ H+ [extracellular space] + Na+ [cytosol]
   Genes: (bin48.fa_assembly.RAST.CDS.1340_mRNA and bin48.fa_assembly.RAST.CDS.1340) or (bin48.fa_assembly.RAST.CDS.201 and bin48.fa_assembly.RAST.CDS.201_mRNA and bin48.fa_assembly.RAST.CDS.332 and bin48.fa_assembly.RAST.CDS.332_mRNA) or (bin48.fa_assembly.RAST.CDS.977_mRNA and bin48.fa_assembly.RAST.CDS.977) or (bin48.fa_assembly.RAST.CDS.2427 and bin48.fa_assembly.RAST.CDS.2427_mRNA)

5. deoxyuridine transport in via proton symport (periplasm)
   H+ [extracellular space] + Deoxyuridine [extracellular space] ⇌ H+ [cytosol] + Deoxyuridine [cytosol]
   Genes: bin48.fa_assembly.RAST.CDS.931_mRNA and bin48.fa_assembly.RAST.CDS.931

6. deoxyinosine transport in via proton symport (periplasm)
   H+ [extracellular space] + Deoxyinosine [extracellular space] ⇌ H+ [cytosol] + Deoxyinosine [cytosol]
   Genes: bin48.fa_assembly.RAST.CDS.931_mRNA and bin48.fa_assembly.RAST.CDS.931

7. deoxyguanosine transport in via proton symport (periplasm)
   H+ [extracellular space] + Deoxyguanosine [extracellular space] ⇌ H+ [cytosol] + Deoxyguanosine [cytosol]
   Genes: bin48.fa_assembly.RAST.CDS.931_mRNA and bin48.fa_assembly.RAST.CDS.931

8. glycine transport in via sodium symport (periplasm)
   Glycine [extracellular space] + Na+ [extracellular space] ⇌ Glycine [cytosol] + Na+ [cytosol]
   Genes: bin48.fa_assembly.RAST.CDS.2171_mRNA and bin48.fa_assembly.RAST.CDS.2173_mRNA and bin48.fa_assembly.RAST.CDS.2173 and bin48.fa_assembly.RAST.CDS.2171

9. acetate reversible transport via proton symport, EC 2.A.1.13.-
   Acetate [extracellular space] + H+ [extracellular space] ⇌ Acetate [cytosol] + H+ [cytosol]

10. Methanol diffusion
   Methanol [extracellular space] ⇌ Methanol [cytosol]

11. sulfite transport via diffusion (extracellular to periplasm)
   Sulfite [cytosol] ⇌ Sulfite [extracellular space]

12. S-adenosylmethionine permease SAM3
   S-Adenosyl-L-methionine [extracellular space] + H+ [extracellular space] → S-Adenosyl-L-methionine [cytosol] + H+ [cytosol]

13. Thiamine transporter
   H+ [extracellular space] + Thiamin [extracellular space] → H+ [cytosol] + Thiamin [cytosol]

14. NADP transporter
   NADP [extracellular space] → NADP [cytosol]

Genes: bin48.fa_assembly.RAST.CDS.977_mRNA, bin48.fa_assembly.RAST.CDS.977, bin48.fa_assembly.RAST.CDS.1826, bin48.fa_assembly.RAST.CDS.1826_mRNA, bin48.fa_assembly.RAST.CDS.1482, bin48.fa_assembly.RAST.CDS.1354, bin48.fa_assembly.RAST.CDS.1482_mRNA, bin48.fa_assembly.RAST.CDS.1354_mRNA, bin48.fa_assembly.RAST.CDS.507_mRNA, bin48.fa_assembly.RAST.CDS.507, bin48.fa_assembly.RAST.CDS.931_mRNA, bin48.fa_assembly.RAST.CDS.931, bin48.fa_assembly.RAST.CDS.1340_mRNA, bin48.fa_assembly.RAST.CDS.1340, bin48.fa_assembly.RAST.CDS.201, bin48.fa_assembly.RAST.CDS.201_mRNA, bin48.fa_assembly.RAST.CDS.332, bin48.fa_assembly.RAST.CDS.332_mRNA, bin48.fa_assembly.RAST.CDS.2427, bin48.fa_assembly.RAST.CDS.2427_mRNA, bin48.fa_assembly.RAST.CDS.2171_mRNA, bin48.fa_assembly.RAST.CDS.2173_mRNA, bin48.fa_assembly.RAST.CDS.2173, bin48.fa_assembly.RAST.CDS.2171